L_lactis_NZ9000 (DriesClose/Validation-PaRMMoSaHN): L-isoleucine biosynthesis II
Organism: an organism or community that the file does not name
16 reactions and 11 genes.

- 2-Oxoglutarate + L-Leucine <-> L-Glutamate + 4MOP in the cytosol. L-Leucine:2-oxoglutarate aminotransferase (EC 2.6.1.42), encoded by KDHFCO_06155.
- 2-Oxoglutarate + L-Valine <-> L-Glutamate + 3-Methyl-2-oxobutanoate in the cytosol. L-Valine:2-oxoglutarate aminotransferase (EC 2.6.1.42), encoded by KDHFCO_06155.
- 2-Oxoglutarate + L-Isoleucine <-> L-Glutamate + 3MOP in the cytosol. L-Isoleucine:2-oxoglutarate aminotransferase (EC 2.6.1.42), encoded by KDHFCO_06155.
- 2,3-Dihydroxy-isovalerate -> H2O + 3-Methyl-2-oxobutanoate in the cytosol. 2,3-Dihydroxy-3-methylbutanoate hydro-lyase (EC 4.2.1.9), encoded by KDHFCO_06695.
- D-Citramalate <-> H2O + Citraconate in the cytosol. (R)-2-Methylmalate hydro-lyase (EC 4.2.1.35), encoded by KDHFCO_06705 and KDHFCO_06715.
- (2R)-2,3-dihydroxy-3-methylbutanoate -> H2O + 3-Methyl-2-oxobutanoate in the cytosol. (R)-2,3-Dihydroxy-3-methylbutanoate hydro-lyase (EC 4.2.1.9), encoded by KDHFCO_06695.
- H+ + 2 Pyruvate -> CO2 + ALCTT in the cytosol. pyruvate:pyruvate acetaldehydetransferase (decarboxylating) (EC 2.2.1.6, 4.1.3.18), encoded by KDHFCO_06685 and (KDHFCO_06690 or KDHFCO_06850 or KDHFCO_12040).
- ALCTT + TPP <-> Pyruvate + 2-Hydroxyethyl-ThPP in the cytosol. 2-Acetolactate pyruvate-lyase (carboxylating) (EC 2.2.1.6, 4.1.3.18), encoded by KDHFCO_06685 and (KDHFCO_06690 or KDHFCO_06850 or KDHFCO_12040).
- H+ + Pyruvate + TPP -> CO2 + 2-Hydroxyethyl-ThPP in the cytosol. pyruvate:thiamin diphosphate acetaldehydetransferase (decarboxylating) (EC 2.2.1.6, 4.1.3.18), encoded by KDHFCO_00395 and (KDHFCO_00400 or KDHFCO_06685) and (KDHFCO_06690 or KDHFCO_06850 or KDHFCO_12040).
- 2-Hydroxyethyl-ThPP + 2-Oxobutyrate <-> TPP + 2-Aceto-2-hydroxybutanoate in the cytosol. (S)-2-Aceto-2-hydroxybutanoate pyruvate-lyase (carboxylating) (EC 2.2.1.6, 4.1.3.18), encoded by KDHFCO_06685 and (KDHFCO_06690 or KDHFCO_06850 or KDHFCO_12040).
- TPP + (2S)-2-hydroxy-2-methyl-3-oxobutanoate <-> Pyruvate + 2-Hydroxyethyl-ThPP in the cytosol. (S)-2-Acetolactate pyruvate-lyase (carboxylating) (EC 2.2.1.6, 4.1.3.18), encoded by KDHFCO_06685 and (KDHFCO_06690 or KDHFCO_06850 or KDHFCO_12040).
- H+ + Pyruvate + 2-Oxobutyrate -> CO2 + 2-Aceto-2-hydroxybutanoate in the cytosol. pyruvate:2-oxobutanoate acetaldehydetransferase (decarboxylating) (EC 2.2.1.6, 4.1.3.18), encoded by KDHFCO_06685 and (KDHFCO_06690 or KDHFCO_06850 or KDHFCO_12040).
- H+ + NADPH + 2-Aceto-2-hydroxybutanoate <-> NADP + 2,3-Dihydroxy-3-methylvalerate in the cytosol. ketol-acid reductoisomerase (2-Acetolactate) (EC 1.1.1.86, 1.1.1.89), encoded by KDHFCO_06680.
- 2,3-Dihydroxy-3-methylvalerate -> H2O + 3MOP in the cytosol. (R)-2,3-Dihydroxy-3-methylpentanoate hydro-lyase (EC 4.2.1.9), encoded by KDHFCO_06695.
- 2,3-Dihydroxy-3-methylvalerate -> H2O + (R)-2-Oxo-3-methylpentanoate in the cytosol. dihydroxy-acid dehydratase (2,3-dihydroxy-3-methylpentanoate) (EC 4.2.1.9), encoded by KDHFCO_06695.
- H+ + 2 Pyruvate -> CO2 + (2S)-2-hydroxy-2-methyl-3-oxobutanoate in the cytosol. pyruvate:pyruvate acetaldehydetransferase (decarboxylating) (EC 2.2.1.6, 4.1.3.18), encoded by KDHFCO_06685 and (KDHFCO_06690 or KDHFCO_06850 or KDHFCO_12040).

Genes: KDHFCO_06685, KDHFCO_06690, KDHFCO_06850, KDHFCO_12040, KDHFCO_00395, KDHFCO_00400, KDHFCO_06155, KDHFCO_06695, KDHFCO_06705, KDHFCO_06715, KDHFCO_06680